Butanoate metabolism in Bacillus wiedmannii BAG5X2 1
Subsystem of AGORA2 Bacillus wiedmannii BAG5X2 1, a genome-scale metabolic model of Bacillus wiedmannii BAG5X2 1, version 2.01. It holds 12 reactions and 19 genes.

- Acetoacetyl-CoA + Acetate <=> Acetoacetate + Acetyl-CoA in the cytosol. Acetyl-CoA:acetoacetyl-CoA transferase, reversible (EC 2.8.3.8), encoded by Bacillus_wiedmannii_BAG5X2_1__.RAST.CDS.2918 and Bacillus_wiedmannii_BAG5X2_1__.RAST.CDS.2917. MetaNetX MNXR340.
- (R)-3-hydroxybutyrate + NAD+ <=> Acetoacetate + H+ + NADH in the cytosol. (R)-3-Hydroxybutanoate:NAD+ oxidoreductase (EC 1.1.1.30), encoded by Bacillus_wiedmannii_BAG5X2_1__.RAST.CDS.943. MetaNetX MNXR943.
- (R)-Acetoin + CoA + NAD+ <=> Acetaldehyde + Acetyl-CoA + H+ + NADH in the cytosol. acetoin dehydrogenase complex (EC 2.3.1.190), encoded by Bacillus_wiedmannii_BAG5X2_1__.RAST.CDS.2384 and Bacillus_wiedmannii_BAG5X2_1__.RAST.CDS.2382 and Bacillus_wiedmannii_BAG5X2_1__.RAST.CDS.2383 and Bacillus_wiedmannii_BAG5X2_1__.RAST.CDS.2385. MetaNetX MNXR9077.
- Acetate + Butanoyl-CoA <=> Acetyl-CoA + Butyrate in the cytosol. Acetyl-CoA:butyrate-CoA transferase, reversible (EC 2.8.3.8), encoded by Bacillus_wiedmannii_BAG5X2_1__.RAST.CDS.2918 and Bacillus_wiedmannii_BAG5X2_1__.RAST.CDS.2917. MetaNetX MNXR980.
- ATP + Butyrate <=> ADP + Butanoyl phosphate in the cytosol. Butyrate kinase, reversible (EC 2.7.2.7), encoded by Bacillus_wiedmannii_BAG5X2_1__.RAST.CDS.810. MetaNetX MNXR6040.
- (S)-2-Acetolactate + H+ => (R)-Acetoin + CO2 in the cytosol. acetolactate decarboxylase (EC 4.1.1.5), encoded by Bacillus_wiedmannii_BAG5X2_1__.RAST.CDS.4413. MetaNetX MNXR79588.
- R R 2 3 Butanediol + NAD+ <=> (R)-Acetoin + H+ + NADH in the cytosol. R R butanediol dehydrogenase (EC 1.1.1.4), encoded by Bacillus_wiedmannii_BAG5X2_1__.RAST.CDS.4596. MetaNetX MNXR79587.
- Hydroxymethylglutaryl-CoA => Acetoacetate + Acetyl-CoA in the cytosol. Hydroxymethylglutaryl-CoA lyase (EC 4.1.3.4), encoded by Bacillus_wiedmannii_BAG5X2_1__.RAST.CDS.2625. MetaNetX MNXR2984.
- Acetoacetyl-CoA + H+ + NADPH => (S)-3-hydroxybutanoyl-CoA(4-) + NADP+ in the cytosol. acetoacetyl-CoA reductase reversible, encoded by Bacillus_wiedmannii_BAG5X2_1__.RAST.CDS.5161.
- (S,S)-2,3-Butanediol + NAD+ <=> (S)-Acetoin + H+ + NADH in the cytosol. (S,S)-Butane-2,3-diol:NAD+ oxidoreductase (EC 1.1.1.76), encoded by Bacillus_wiedmannii_BAG5X2_1__.RAST.CDS.4596. MetaNetX MNXR7182.
- crotonoyl-CoA(4-) + H+ + NADH <=> Butanoyl-CoA + NAD+ in the cytosol. acyl-CoA dehydrogenase (butanoyl-CoA) (EC 1.3.8.1), encoded by Bacillus_wiedmannii_BAG5X2_1__.RAST.CDS.5162 or Bacillus_wiedmannii_BAG5X2_1__.RAST.CDS.2867 or Bacillus_wiedmannii_BAG5X2_1__.RAST.CDS.5163 or Bacillus_wiedmannii_BAG5X2_1__.RAST.CDS.5480 or Bacillus_wiedmannii_BAG5X2_1__.RAST.CDS.5981 or Bacillus_wiedmannii_BAG5X2_1__.RAST.CDS.2041. MetaNetX MNXR410.
- Butanoyl-CoA + FAD => crotonoyl-CoA(4-) + FADH2 in the cytosol. acyl-CoA dehydrogenase (butanoyl-CoA), encoded by Bacillus_wiedmannii_BAG5X2_1__.RAST.CDS.2628.